itaconate biosynthesis in an organism or community that the file does not name
Subsystem of BPE_RA9 (Devlin-Moyer/macaw), a genome-scale metabolic model of an organism or community that the file does not name. It holds 4 reactions and 6 genes.

1. pyruvate carboxylase (PYRUVATE-CARBOXYLASE-RXN), EC 6.4.1.1
   ATP + hydrogencarbonate + pyruvate => ADP + oxaloacetate + H+ + phosphate  (system)
   Genes: BP0889

2. citrate synthase; (CITSYN-RXN), EC 2.3.3.16, 2.3.3.1
   acetyl-CoA + oxaloacetate + H2O => citrate + CoA + H+  (system)
   Genes: BP2358

3. aconitase;citrate hydro-lyase (cis-aconitate-forming);aconitate hydratase;citrate dehydratase;Cytoplasmic aconitate hydratase (ACONITATEDEHYDR-RXN)
   citrate <=> cis-aconitate + H2O  (system)
   Genes: BP2014 or BP2021 or BP2369

4. cis-aconitate decarboxylase (ACONITATE-DECARBOXYLASE-RXN), EC 4.1.1.6
   cis-aconitate + H+ => CO2 + itaconate  (system)
   Genes: BP3842